One subsystem of Aliivibrio_sp_A37_bc81_testmultiplegenomes (TheMEMOLab/SalmonMicrobialGenomeAtlas_SMGA), a genome-scale metabolic model of an organism or community that the file does not name: 23 reactions and 19 genes.

1. 4-amino-4-deoxychorismate synthase, EC 2.6.1.85
   chorismate + L-glutamine => 4-amino-4-deoxychorismate + L-glutamate  (cytosol)
   Genes: Aliivibrio_sp._A37_bc81__testmultiplegenomes.RAST.CDS.1767 or Aliivibrio_sp._A37_bc81__testmultiplegenomes.RAST.CDS.591

2. 4-aminobenzoate synthase, EC 4.1.3.38
   4-amino-4-deoxychorismate => 4-Aminobenzoate + H+ + Pyruvate  (cytosol)
   Genes: Aliivibrio_sp._A37_bc81__testmultiplegenomes.RAST.CDS.1235

3. dihydropteroate synthase
   2-Amino-4-hydroxy-6-hydroxymethyl-7,8-dihydropteridine + 4-Aminobenzoate => Dihydropteroate + H2O  (cytosol)
   Genes: Aliivibrio_sp._A37_bc81__testmultiplegenomes.RAST.CDS.2548 or (Aliivibrio_sp._A37_bc81__testmultiplegenomes.RAST.CDS.1651 or Aliivibrio_sp._A37_bc81__testmultiplegenomes.RAST.CDS.1726)

4. dihydrofolate synthase, EC 6.3.2.12, 6.3.2.17
   ATP + Dihydropteroate + L-glutamate => ADP + 7,8-Dihydrofolate + H+ + phosphate  (cytosol)
   Genes: Aliivibrio_sp._A37_bc81__testmultiplegenomes.RAST.CDS.1183 and Aliivibrio_sp._A37_bc81__testmultiplegenomes.RAST.CDS.1183

5. dihydrofolate reductase
   7,8-Dihydrofolate + NADP+ <=> Folate + NADPH  (cytosol)
   Genes: Aliivibrio_sp._A37_bc81__testmultiplegenomes.RAST.CDS.2332

6. Dihydrofolate Reductase, EC 1.5.1.3
   7,8-Dihydrofolate + H+ + NADPH <=> NADP+ + 5,6,7,8-Tetrahydrofolate  (cytosol)
   Genes: Aliivibrio_sp._A37_bc81__testmultiplegenomes.RAST.CDS.2332

7. Formate-Tetrahydrofolate Ligase
   ATP + Formate + 5,6,7,8-Tetrahydrofolate => 10-Formyltetrahydrofolate + ADP + phosphate  (cytosol)
   Genes: Aliivibrio_sp._A37_bc81__testmultiplegenomes.RAST.CDS.1297

8. Folylpolyglutamate Synthetase (10Fthf)
   10-Formyltetrahydrofolate + ATP + 4 L-glutamate => 10-formyltetrahydrofolate-[Glu](5) + ADP + 3 H2O + H+ + phosphate  (cytosol)
   Genes: Aliivibrio_sp._A37_bc81__testmultiplegenomes.RAST.CDS.1183 and Aliivibrio_sp._A37_bc81__testmultiplegenomes.RAST.CDS.1183

9. formyltetrahydrofolate deformylase, EC 3.5.1.10
   10-Formyltetrahydrofolate + H2O => Formate + H+ + 5,6,7,8-Tetrahydrofolate  (cytosol)
   Genes: Aliivibrio_sp._A37_bc81__testmultiplegenomes.RAST.CDS.1204

10. rxn03005
   N2-Formyl-N1-(5-phospho-D-ribosyl)glycinamide + 2 H+ + 5,6,7,8-Tetrahydrofolate <=> N1-(5-Phospho-D-ribosyl)glycinamide + H2O + 5,10-Methenyltetrahydrofolate  (cytosol)
   Genes: Aliivibrio_sp._A37_bc81__testmultiplegenomes.RAST.CDS.1439

11. aminomethyltransferase
   5-formyltetrahydrofolate(2-) + H+ <=> H2O + 5,10-Methenyltetrahydrofolate  (cytosol)
   Genes: Aliivibrio_sp._A37_bc81__testmultiplegenomes.RAST.CDS.73

12. Methenyltetrahydrofolate Cyclohydrolase, EC 1.5.1.15, 3.5.4.9
   H2O + 5,10-Methenyltetrahydrofolate <=> 10-Formyltetrahydrofolate + H+  (cytosol)
   Genes: Aliivibrio_sp._A37_bc81__testmultiplegenomes.RAST.CDS.1268

13. Methylenetetrahydrofolate Dehydrogenase (NADP), EC 1.5.1.5
   5,10-Methylenetetrahydrofolate + NADP+ <=> 5,10-Methenyltetrahydrofolate + NADPH  (cytosol)
   Genes: Aliivibrio_sp._A37_bc81__testmultiplegenomes.RAST.CDS.1268

14. dihydropteroate synthase, EC 2.5.1.15
   2-Amino-4-hydroxy-6-hydroxymethyl-7,8-dihydropteridine diphosphate + 4-Aminobenzoate => Dihydropteroate + Diphosphate  (cytosol)
   Genes: Aliivibrio_sp._A37_bc81__testmultiplegenomes.RAST.CDS.2548 or (Aliivibrio_sp._A37_bc81__testmultiplegenomes.RAST.CDS.1726 or Aliivibrio_sp._A37_bc81__testmultiplegenomes.RAST.CDS.1651)

15. alkaline phosphatase (Dihydroneopterin), EC 3.1.3.1
   7,8-dihydroneopterin 3-triphosphate(4-) + 3 H2O => Dihydroneopterin + 2 H+ + 3 phosphate  (cytosol)
   Genes: Aliivibrio_sp._A37_bc81__testmultiplegenomes.RAST.CDS.878

16. dihydroneopterin aldolase
   Dihydroneopterin => 2-Amino-4-hydroxy-6-hydroxymethyl-7,8-dihydropteridine + glycolaldehyde  (cytosol)
   Genes: Aliivibrio_sp._A37_bc81__testmultiplegenomes.RAST.CDS.1727

17. 2-amino-4-hydroxy-6-hydroxymethyldihydropteridine diphosphokinase
   2-Amino-4-hydroxy-6-hydroxymethyl-7,8-dihydropteridine + ATP => 2-Amino-4-hydroxy-6-hydroxymethyl-7,8-dihydropteridine diphosphate + AMP + H+  (cytosol)
   Genes: Aliivibrio_sp._A37_bc81__testmultiplegenomes.RAST.CDS.1651 or Aliivibrio_sp._A37_bc81__testmultiplegenomes.RAST.CDS.1726

18. 5-Formethyltetrahydrofolate Cyclo-Ligase, EC 6.3.3.2
   5-formyltetrahydrofolate(2-) + ATP => ADP + 5,10-Methenyltetrahydrofolate + phosphate  (cytosol)
   Genes: Aliivibrio_sp._A37_bc81__testmultiplegenomes.RAST.CDS.1587

19. methylenetetrahydrofolate reductase NADPH2
   5-Methyltetrahydrofolate + NADP+ <=> 2 H+ + 5,10-Methylenetetrahydrofolate + NADPH  (cytosol)
   Genes: Aliivibrio_sp._A37_bc81__testmultiplegenomes.RAST.CDS.1791

20. GTP 7, 8-8, 9-Dihydrolase, EC 3.5.4.16
   GTP + H2O => Formamidopyrimidine nucleoside triphosphate  (cytosol)
   Genes: Aliivibrio_sp._A37_bc81__testmultiplegenomes.RAST.CDS.1092

21. Formamidopyrimidine Nucleoside Triphosphate 7, 8-8, 9-Dihydrolase, EC 3.5.4.16
   Formamidopyrimidine nucleoside triphosphate + H2O => 2,5-Diaminopyrimidine nucleoside triphosphate + Formate + H+  (cytosol)
   Genes: Aliivibrio_sp._A37_bc81__testmultiplegenomes.RAST.CDS.1092

22. GTP 7, 8-8, 9-Dihydrolase, EC 3.5.4.16
   2,5-Diaminopyrimidine nucleoside triphosphate => 2,5-Diamino-6-(5-triphosphoryl-3,4-trihydroxy-2-oxopentyl)- amino-4-oxopyrimidine  (cytosol)
   Genes: Aliivibrio_sp._A37_bc81__testmultiplegenomes.RAST.CDS.1092

23. 2-Amino-4-Hydroxy-6- (Erythro-1, 2, 3-Trihydroxypropyl) Dihydropteridine Triphosphate 7, 8-8, 9-Dihydrolase, EC 3.5.4.16
   7,8-dihydroneopterin 3-triphosphate(4-) + H2O => 2,5-Diamino-6-(5-triphosphoryl-3,4-trihydroxy-2-oxopentyl)- amino-4-oxopyrimidine  (cytosol)
   Genes: Aliivibrio_sp._A37_bc81__testmultiplegenomes.RAST.CDS.200 or Aliivibrio_sp._A37_bc81__testmultiplegenomes.RAST.CDS.1092

Genes: Aliivibrio_sp._A37_bc81__testmultiplegenomes.RAST.CDS.1235, Aliivibrio_sp._A37_bc81__testmultiplegenomes.RAST.CDS.1767, Aliivibrio_sp._A37_bc81__testmultiplegenomes.RAST.CDS.591, Aliivibrio_sp._A37_bc81__testmultiplegenomes.RAST.CDS.878, Aliivibrio_sp._A37_bc81__testmultiplegenomes.RAST.CDS.2332, Aliivibrio_sp._A37_bc81__testmultiplegenomes.RAST.CDS.1183, Aliivibrio_sp._A37_bc81__testmultiplegenomes.RAST.CDS.1727, Aliivibrio_sp._A37_bc81__testmultiplegenomes.RAST.CDS.2548, Aliivibrio_sp._A37_bc81__testmultiplegenomes.RAST.CDS.1651, Aliivibrio_sp._A37_bc81__testmultiplegenomes.RAST.CDS.1726, Aliivibrio_sp._A37_bc81__testmultiplegenomes.RAST.CDS.73, Aliivibrio_sp._A37_bc81__testmultiplegenomes.RAST.CDS.1587, Aliivibrio_sp._A37_bc81__testmultiplegenomes.RAST.CDS.1204, Aliivibrio_sp._A37_bc81__testmultiplegenomes.RAST.CDS.1297, Aliivibrio_sp._A37_bc81__testmultiplegenomes.RAST.CDS.1791, Aliivibrio_sp._A37_bc81__testmultiplegenomes.RAST.CDS.1268, Aliivibrio_sp._A37_bc81__testmultiplegenomes.RAST.CDS.1439, Aliivibrio_sp._A37_bc81__testmultiplegenomes.RAST.CDS.1092, Aliivibrio_sp._A37_bc81__testmultiplegenomes.RAST.CDS.200

Subsystem: Folate metabolism